One subsystem of KBase model GCF_001262035.1, a genome-scale metabolic model of Aggregatibacter aphrophilus: 5 reactions and 4 genes.
The model file names no subsystems; reactions are grouped by the subsystem or pathway that their identifiers have in BiGG, VMH, KEGG or MetaCyc, so a group may be only a fragment of its pathway.

- H2O + LACT <=> D-Glucose + Galactose in the cytosol. Lactose galactohydrolase (EC 3.2.1.108, 3.2.1.23), encoded by ADJ80_RS08855.
- Maltose + Maltohexaose <=> D-Glucose + Maltoheptaose in the cytosol. Amylomaltase (maltohexaose) (EC 2.4.1.25), encoded by ADJ80_RS08750 and ADJ80_RS07920.
- Phosphate + Maltoheptaose <=> Glucose-1-phosphate + Maltohexaose in the cytosol. Maltodextrin phosphorylase (maltoheptaose), encoded by ADJ80_RS08745.
- Phosphate + Maltopentaose <=> Glucose-1-phosphate + Maltotetraose in the cytosol. Maltodextrin phosphorylase (maltopentaose), encoded by ADJ80_RS08745.
- Phosphate + Maltohexaose <=> Glucose-1-phosphate + Maltopentaose in the cytosol. Maltodextrin phosphorylase (maltohexaose), encoded by ADJ80_RS08745.

Genes: ADJ80_RS08855, ADJ80_RS08745, ADJ80_RS08750, ADJ80_RS07920

Subsystem: Alternate Carbon Metabolism